A KEGG organism pathway
Organism: Neoarius graeffei (lesser salmon catfish) (Eukaryotes > Animals > Fishes > Siluriformes) (part 3 of 13)
Derived from the reference map by orthology, which does not show that the pathway is active here.

[Reaction sequence 18 (genes listed for only part of it)]
(5) (GlcA)2 (GlcN)1 (GlcNAc)1 (S)2 <=> (GlcA)2 (GlcNAc)2 (S)2. Acetyl-CoA + G13037 <=> CoA + G13038 (R07815, EC 2.3.1.78). Catalysed by heparan-alpha-glucosaminide N-acetyltransferase: 132883332, si:dkey-192p21.6 (132888698).
(6) (GlcA)2 (GlcNAc)2 (S)2 <=> (GlcA)2 (GlcNAc)1 (S)2. G13038 + H2O <=> G13039 + N-Acetyl-D-glucosamine (R07816, EC 3.2.1.50). Catalysed by alpha-N-acetylglucosaminidase: naglu (132886432).
(7) (GlcA)2 (GlcNAc)1 (S)2 <=> (GlcA)2 (GlcNAc)1 (S)1. Reaction R07817. No gene is listed for this step.
(8) (GlcA)2 (GlcNAc)1 (S)1 <=> (GlcA)1 (GlcNAc)1 (S)1. G13040 + H2O <=> G09660 + D-Glucuronate (R07818, EC 3.2.1.31). Catalysed by beta-glucuronidase: gusb.
(9) (GlcA)1 (GlcNAc)1 (S)1 <=> (GlcA)1 (GlcNAc)1. G09660 + H2O <=> G02632 + Sulfate (R07819, EC 3.1.6.14). Catalysed by N-acetylglucosamine-6-sulfatase: gnsa (132869759), gnsb (132873706).

[Reaction sequence 19]
(1) (6Z,9Z,12Z,15Z,18Z,21Z)-Tetracosahexaenoyl-CoA => (2E,6Z,9Z,12Z,15Z,18Z,21Z)-Tetracosaheptaenoyl-CoA. (6Z,9Z,12Z,15Z,18Z,21Z)-Tetracosahexaenoyl-CoA + Oxygen <=> (2E,6Z,9Z,12Z,15Z,18Z,21Z)-Tetracosaheptaenoyl-CoA + Hydrogen peroxide (R07934, EC 1.3.3.6). Catalysed by acyl-CoA oxidase: acox3, acox1.
(2) (2E,6Z,9Z,12Z,15Z,18Z,21Z)-Tetracosaheptaenoyl-CoA => (3R,6Z,9Z,12Z,15Z,18Z,21Z)-3-Hydroxytetracosahexaenoyl-CoA. (3R,6Z,9Z,12Z,15Z,18Z,21Z)-3-Hydroxytetracosahexaenoyl-CoA <=> (2E,6Z,9Z,12Z,15Z,18Z,21Z)-Tetracosaheptaenoyl-CoA + H2O (R07935, EC 4.2.1.119). Catalysed by (3R)-3-hydroxyacyl-CoA dehydrogenase / 3a,7a,12a-trihydroxy-5b-cholest-24-enoyl-CoA hydratase / enoyl-CoA hydratase 2: hsd17b4 (132893100).
(3) (3R,6Z,9Z,12Z,15Z,18Z,21Z)-3-Hydroxytetracosahexaenoyl-CoA => (6Z,9Z,12Z,15Z,18Z,21Z)-3-Oxotetracosahexaenoyl-CoA. (3R,6Z,9Z,12Z,15Z,18Z,21Z)-3-Hydroxytetracosahexaenoyl-CoA + NAD+ <=> (6Z,9Z,12Z,15Z,18Z,21Z)-3-Oxotetracosahexaenoyl-CoA + NADH + H+ (R07936, EC 1.1.1.-). Catalysed by (3R)-3-hydroxyacyl-CoA dehydrogenase / 3a,7a,12a-trihydroxy-5b-cholest-24-enoyl-CoA hydratase / enoyl-CoA hydratase 2: hsd17b4.
(4) (6Z,9Z,12Z,15Z,18Z,21Z)-3-Oxotetracosahexaenoyl-CoA => (4Z,7Z,10Z,13Z,16Z,19Z)-Docosahexaenoyl-CoA. (4Z,7Z,10Z,13Z,16Z,19Z)-Docosahexaenoyl-CoA + Acetyl-CoA <=> CoA + (6Z,9Z,12Z,15Z,18Z,21Z)-3-Oxotetracosahexaenoyl-CoA (R07937, EC 2.3.1.16, 2.3.1.176). Catalysed by acetyl-CoA acyltransferase 1: acaa1; sterol carrier protein 2: scp2a (132891198).
(5) New starting compound: (6Z,9Z,12Z,15Z,18Z)-Tetracosapentaenoyl-CoA => (2E,6Z,9Z,12Z,15Z,18Z)-Tetracosahexaenoyl-CoA. (6Z,9Z,12Z,15Z,18Z)-Tetracosapentaenoyl-CoA + Oxygen <=> (2E,6Z,9Z,12Z,15Z,18Z)-Tetracosahexaenoyl-CoA + Hydrogen peroxide (R07950, EC 1.3.3.6). Catalysed by acyl-CoA oxidase: acox3, acox1.
(6) (2E,6Z,9Z,12Z,15Z,18Z)-Tetracosahexaenoyl-CoA => (3R,6Z,9Z,12Z,15Z,18Z)-3-Hydroxytetracosapentaenoyl-CoA. (3R,6Z,9Z,12Z,15Z,18Z)-3-Hydroxytetracosapentaenoyl-CoA <=> (2E,6Z,9Z,12Z,15Z,18Z)-Tetracosahexaenoyl-CoA + H2O (R07951, EC 4.2.1.119). Catalysed by (3R)-3-hydroxyacyl-CoA dehydrogenase / 3a,7a,12a-trihydroxy-5b-cholest-24-enoyl-CoA hydratase / enoyl-CoA hydratase 2: hsd17b4.
(7) (3R,6Z,9Z,12Z,15Z,18Z)-3-Hydroxytetracosapentaenoyl-CoA => (6Z,9Z,12Z,15Z,18Z)-3-Oxotetracosapentaenoyl-CoA. (3R,6Z,9Z,12Z,15Z,18Z)-3-Hydroxytetracosapentaenoyl-CoA + NAD+ <=> (6Z,9Z,12Z,15Z,18Z)-3-Oxotetracosapentaenoyl-CoA + NADH + H+ (R07952, EC 1.1.1.-). Catalysed by (3R)-3-hydroxyacyl-CoA dehydrogenase / 3a,7a,12a-trihydroxy-5b-cholest-24-enoyl-CoA hydratase / enoyl-CoA hydratase 2: hsd17b4.
(8) (6Z,9Z,12Z,15Z,18Z)-3-Oxotetracosapentaenoyl-CoA => (4Z,7Z,10Z,13Z,16Z)-Docosapentaenoyl-CoA. (4Z,7Z,10Z,13Z,16Z)-Docosapentaenoyl-CoA + Acetyl-CoA <=> CoA + (6Z,9Z,12Z,15Z,18Z)-3-Oxotetracosapentaenoyl-CoA (R07953, EC 2.3.1.16, 2.3.1.176). Catalysed by acetyl-CoA acyltransferase 1: acaa1; sterol carrier protein 2: scp2a.

[Reaction sequence 20]
(1) L-Tryptophan <=> L-Formylkynurenine. L-Tryptophan + Oxygen <=> L-Formylkynurenine (R00678, EC 1.13.11.11, 1.13.11.52). Catalysed by tryptophan 2,3-dioxygenase: tdo2a (132890387), tdo2b (132899047); indoleamine 2,3-dioxygenase: ido1 (132892420).
(2) L-Formylkynurenine <=> L-Kynurenine. L-Formylkynurenine + H2O <=> Formate + L-Kynurenine (R01959, EC 3.5.1.9). Catalysed by arylformamidase: afmid (132898793).
(3) L-Kynurenine <=> 3-Hydroxy-L-kynurenine. L-Kynurenine + Oxygen + NADPH + H+ <=> 3-Hydroxy-L-kynurenine + NADP+ + H2O (R01960, EC 1.14.13.9). Catalysed by kynurenine 3-monooxygenase: 132888902, 132889594.
(4) 3-Hydroxy-L-kynurenine <=> 3-Hydroxyanthranilate. 3-Hydroxy-L-kynurenine + H2O <=> 3-Hydroxyanthranilate + L-Alanine (R02668, EC 3.7.1.3). Catalysed by kynureninase: kynu (132884828).
(5) 3-Hydroxyanthranilate <=> 2-Amino-3-carboxymuconate semialdehyde. 3-Hydroxyanthranilate + Oxygen <=> 2-Amino-3-carboxymuconate semialdehyde (R02665, EC 1.13.11.6). Catalysed by 3-hydroxyanthranilate 3,4-dioxygenase: haao (132889267).
(6) 2-Amino-3-carboxymuconate semialdehyde <=> 2-Aminomuconate semialdehyde. 2-Amino-3-carboxymuconate semialdehyde <=> 2-Aminomuconate semialdehyde + CO2 (R04323, EC 4.1.1.45). Catalysed by aminocarboxymuconate-semialdehyde decarboxylase: acmsd (132891159).
(7) 2-Aminomuconate semialdehyde <=> 2-Aminomuconate. 2-Aminomuconate semialdehyde + NAD+ + H2O <=> 2-Aminomuconate + H+ + NADH (R03889, EC 1.2.1.32). Catalysed by aminomuconate-semialdehyde dehydrogenase: aldh8a1 (132895965).

[Reaction sequence 21]
(1) Acetyl-CoA <=> Acetoacetyl-CoA. Reaction R00238 (acat1, acat2, acaa2, hadhb, acaa1), as in step 28 of reaction sequence 2.
(2) Acetoacetyl-CoA + Acetyl-CoA <=> (S)-3-Hydroxy-3-methylglutaryl-CoA. (S)-3-Hydroxy-3-methylglutaryl-CoA + CoA <=> Acetyl-CoA + H2O + Acetoacetyl-CoA (R01978, EC 2.3.3.10). Catalysed by hydroxymethylglutaryl-CoA synthase: hmgcs1 (132873012).
(3) (S)-3-Hydroxy-3-methylglutaryl-CoA <=> (R)-Mevalonate. (R)-Mevalonate + CoA + 2 NADP+ <=> (S)-3-Hydroxy-3-methylglutaryl-CoA + 2 NADPH + 2 H+ (R02082, EC 1.1.1.34). Catalysed by hydroxymethylglutaryl-CoA reductase (NADPH): hmgcra (132872773), hmgcrb (132895141).
(4) (R)-Mevalonate <=> (R)-5-Phosphomevalonate. ATP + (R)-Mevalonate <=> ADP + (R)-5-Phosphomevalonate (R02245, EC 2.7.1.36). Catalysed by mevalonate kinase: mvk (132872772).
(5) (R)-5-Phosphomevalonate <=> (R)-5-Diphosphomevalonate. ATP + (R)-5-Phosphomevalonate <=> ADP + (R)-5-Diphosphomevalonate (R03245, EC 2.7.4.2). Catalysed by phosphomevalonate kinase: pmvk (132871497).
(6) (R)-5-Diphosphomevalonate <=> Isopentenyl diphosphate. ATP + (R)-5-Diphosphomevalonate <=> ADP + Orthophosphate + Isopentenyl diphosphate + CO2 (R01121, EC 4.1.1.33). Catalysed by diphosphomevalonate decarboxylase: mvda (132887356).
(7) Isopentenyl diphosphate <=> Dimethylallyl diphosphate (R01123, EC 5.3.3.2). Catalysed by isopentenyl-diphosphate Delta-isomerase: idi1 (132887125).

[Reaction sequence 22]
(1) Xanthine <=> Urate. Reaction R02103 (xdh), as in step 7 of reaction sequence 14. Alternatively: Reaction R02107 (xdh), as in step 7 of reaction sequence 14.
(2) Urate <=> 5-Hydroxyisourate. Urate + Oxygen + H2O <=> 5-Hydroxyisourate + Hydrogen peroxide (R02106, EC 1.7.3.3). Catalysed by urate oxidase: uox (132899563).
(3) 5-Hydroxyisourate <=> 5-Hydroxy-2-oxo-4-ureido-2,5-dihydro-1H-imidazole-5-carboxylate. 5-Hydroxyisourate + H2O <=> 5-Hydroxy-2-oxo-4-ureido-2,5-dihydro-1H-imidazole-5-carboxylate (R06601, EC 3.5.2.17). Catalysed by 5-hydroxyisourate hydrolase: urahb (132873397), uraha (132887358).
(4) 5-Hydroxy-2-oxo-4-ureido-2,5-dihydro-1H-imidazole-5-carboxylate <=> (S)-Allantoin. 5-Hydroxy-2-oxo-4-ureido-2,5-dihydro-1H-imidazole-5-carboxylate <=> (S)-Allantoin + CO2 (R06604, EC 4.1.1.97). Catalysed by 2-oxo-4-hydroxy-4-carboxy-5-ureidoimidazoline decarboxylase: urad (132867113).
(5) (S)-Allantoin <=> Allantoate. (S)-Allantoin + H2O <=> Allantoate (R02425, EC 3.5.2.5). Catalysed by allantoinase: 132885280.
(6) Allantoate <=> Urea. Allantoate + H2O <=> (S)-Ureidoglycolate + Urea (R02422, EC 3.5.3.4). Catalysed by allantoicase: allc (132883028).

[Reaction sequence 23]
(1) Cholesterol <=> 20alpha-Hydroxycholesterol. Cholesterol + Oxygen + 2 H+ + 2 Reduced adrenal ferredoxin <=> 20alpha-Hydroxycholesterol + H2O + 2 Oxidized adrenal ferredoxin (R01454, EC 1.14.15.6). Catalysed by cholesterol monooxygenase (side-chain-cleaving): 132873693.
(2) 20alpha-Hydroxycholesterol <=> 20alpha,22beta-Dihydroxycholesterol. 20alpha-Hydroxycholesterol + Oxygen + 2 Reduced adrenal ferredoxin + 2 H+ <=> 20alpha,22beta-Dihydroxycholesterol + H2O + 2 Oxidized adrenal ferredoxin (R04854, EC 1.14.15.6). Catalysed by cholesterol monooxygenase (side-chain-cleaving): 132873693.
(3) From the substrate of step 1: Cholesterol <=> 22(R)-Hydroxycholesterol. Cholesterol + Oxygen + 2 Reduced adrenal ferredoxin + 2 H+ <=> 22(R)-Hydroxycholesterol + H2O + 2 Oxidized adrenal ferredoxin (R02723, EC 1.14.15.6). Catalysed by cholesterol monooxygenase (side-chain-cleaving): 132873693.
(4) 22(R)-Hydroxycholesterol <=> 20alpha,22beta-Dihydroxycholesterol. 22(R)-Hydroxycholesterol + Oxygen + 2 Reduced adrenal ferredoxin + 2 H+ <=> 20alpha,22beta-Dihydroxycholesterol + H2O + 2 Oxidized adrenal ferredoxin (R04855, EC 1.14.15.6). Catalysed by cholesterol monooxygenase (side-chain-cleaving): 132873693.
(5) 20alpha,22beta-Dihydroxycholesterol <=> Pregnenolone. 20alpha,22beta-Dihydroxycholesterol + Oxygen + 2 Reduced adrenal ferredoxin + 2 H+ <=> 4-Methylpentanal + Pregnenolone + 2 H2O + 2 Oxidized adrenal ferredoxin (R03933, EC 1.14.15.6). Catalysed by cholesterol monooxygenase (side-chain-cleaving): 132873693.
(6) Pregnenolone <=> Progesterone. Pregnenolone + NAD+ <=> Progesterone + NADH + H+ (R02216, EC 1.1.1.145, 5.3.3.1). Catalysed by 3beta-hydroxy-Delta5-steroid dehydrogenase / steroid Delta-isomerase: hsd3b1 (132891244).

[Reaction sequence 24]
(1) Pregnenolone <=> 17alpha-Hydroxypregnenolone. Pregnenolone + [Reduced NADPH---hemoprotein reductase] + Oxygen <=> 17alpha-Hydroxypregnenolone + [Oxidized NADPH---hemoprotein reductase] + H2O (R03783, EC 1.14.14.19). Catalysed by steroid 17alpha-monooxygenase / 17alpha-hydroxyprogesterone deacetylase: cyp17a1 (132888873), 132896641.
(2) 17alpha-Hydroxypregnenolone <=> Dehydroepiandrosterone. 17alpha-Hydroxypregnenolone + [Reduced NADPH---hemoprotein reductase] + Oxygen <=> Dehydroepiandrosterone + Acetate + [Oxidized NADPH---hemoprotein reductase] + H2O (R08517, EC 1.14.14.32). Catalysed by steroid 17alpha-monooxygenase / 17alpha-hydroxyprogesterone deacetylase: cyp17a1, 132896641.
(3) Dehydroepiandrosterone <=> Androstenedione. Dehydroepiandrosterone + NAD+ <=> Androstenedione + NADH + H+ (R01837, EC 1.1.1.145, 5.3.3.1). Catalysed by 3beta-hydroxy-Delta5-steroid dehydrogenase / steroid Delta-isomerase: hsd3b1.
(4) Androstenedione <=> 19-Hydroxyandrost-4-ene-3,17-dione. Androstenedione + [Reduced NADPH---hemoprotein reductase] + Oxygen <=> 19-Hydroxyandrost-4-ene-3,17-dione + [Oxidized NADPH---hemoprotein reductase] + H2O (R01840, EC 1.14.14.14). Catalysed by aromatase: cyp19a1b (132881705), cyp19a1a (132888200).
(5) 19-Hydroxyandrost-4-ene-3,17-dione <=> 19-Oxoandrost-4-ene-3,17-dione. 19-Hydroxyandrost-4-ene-3,17-dione + [Reduced NADPH---hemoprotein reductase] + Oxygen <=> 19-Oxoandrost-4-ene-3,17-dione + [Oxidized NADPH---hemoprotein reductase] + 2 H2O (R04759, EC 1.14.14.14). Catalysed by aromatase: cyp19a1b, cyp19a1a.
(6) 19-Oxoandrost-4-ene-3,17-dione <=> Estrone. 19-Oxoandrost-4-ene-3,17-dione + Oxygen + [Reduced NADPH---hemoprotein reductase] <=> Estrone + Formate + [Oxidized NADPH---hemoprotein reductase] + H2O (R02351, EC 1.14.14.14). Catalysed by aromatase: cyp19a1b, cyp19a1a.

[Reaction sequence 25]
(1) Uracil <=> 5,6-Dihydrouracil. 5,6-Dihydrouracil + NADP+ <=> Uracil + NADPH + H+ (R00978, EC 1.3.1.2). Catalysed by dihydropyrimidine dehydrogenase (NADP+): dpyda.1 (132886863).
(2) 5,6-Dihydrouracil <=> 3-Ureidopropionate. 5,6-Dihydrouracil + H2O <=> 3-Ureidopropionate (R02269, EC 3.5.2.2). Catalysed by dihydropyrimidinase: dpys (132867963).
(3) 3-Ureidopropionate <=> beta-Alanine. 3-Ureidopropionate + H2O <=> beta-Alanine + CO2 + Ammonia (R00905, EC 3.5.1.6). Catalysed by beta-ureidopropionase: upb1 (132892501).
(4) New starting compound: Thymine <=> (R)-5,6-Dihydrothymine. (R)-5,6-Dihydrothymine + NADP+ <=> Thymine + NADPH + H+ (R01415, EC 1.3.1.2). Catalysed by dihydropyrimidine dehydrogenase (NADP+): dpyda.1.
(5) (R)-5,6-Dihydrothymine <=> (R)-3-Ureidoisobutyrate. (R)-5,6-Dihydrothymine + H2O <=> (R)-3-Ureidoisobutyrate (R03055, EC 3.5.2.2). Catalysed by dihydropyrimidinase: dpys.
(6) (R)-3-Ureidoisobutyrate <=> (R)-3-Amino-2-methylpropanoate. (R)-3-Ureidoisobutyrate + H2O <=> (R)-3-Amino-2-methylpropanoate + CO2 + Ammonia (R04666, EC 3.5.1.6). Catalysed by beta-ureidopropionase: upb1.

[Reaction sequence 26]
(1) L-Tyrosine <=> 3-(4-Hydroxyphenyl)pyruvate. L-Tyrosine + 2-Oxoglutarate <=> 3-(4-Hydroxyphenyl)pyruvate + L-Glutamate (R00734, EC 2.6.1.1, 2.6.1.5). Catalysed by tyrosine aminotransferase: tat; aspartate aminotransferase, cytoplasmic: got1 (132889416), got1l1 (132892880); aspartate aminotransferase, mitochondrial: got2a (132888029). Alternatively: L-Tyrosine + H2O + Oxygen <=> 3-(4-Hydroxyphenyl)pyruvate + Ammonia + Hydrogen peroxide (R00729, EC 1.4.3.2). Catalysed by L-amino-acid oxidase: 132901438, 132901439, 132901440.
(2) 3-(4-Hydroxyphenyl)pyruvate <=> Homogentisate. 3-(4-Hydroxyphenyl)pyruvate + Oxygen <=> Homogentisate + CO2 (R02521, EC 1.13.11.27). Catalysed by 4-hydroxyphenylpyruvate dioxygenase: hpda (132875428), hpdb (132892410).
(3) Homogentisate <=> 4-Maleylacetoacetate. Homogentisate + Oxygen <=> 4-Maleylacetoacetate (R02519, EC 1.13.11.5). Catalysed by homogentisate 1,2-dioxygenase: hgd (132867040).
(4) 4-Maleylacetoacetate <=> 4-Fumarylacetoacetate (R03181, EC 5.2.1.2). Catalysed by maleylacetoacetate isomerase: gstz1 (132894438).
(5) 4-Fumarylacetoacetate <=> Acetoacetate + Fumarate. Acetoacetate + Fumarate <=> 4-Fumarylacetoacetate + H2O (R01364, EC 3.7.1.2). Catalysed by fumarylacetoacetase: fah (132899328).

[Reaction sequence 27]
(1) GTP <=> Formamidopyrimidine nucleoside triphosphate. GTP + H2O <=> Formamidopyrimidine nucleoside triphosphate (R00428, EC 3.5.4.16). Catalysed by GTP cyclohydrolase IA: gch1 (132894186), gch2 (132897645).
(2) Formamidopyrimidine nucleoside triphosphate <=> 2,5-Diaminopyrimidine nucleoside triphosphate. Formamidopyrimidine nucleoside triphosphate + H2O <=> 2,5-Diaminopyrimidine nucleoside triphosphate + Formate (R05046, EC 3.5.4.16). Catalysed by GTP cyclohydrolase IA: gch1, gch2.
(3) 2,5-Diaminopyrimidine nucleoside triphosphate <=> 2,5-Diamino-6-(5'-triphosphoryl-3',4'-trihydroxy-2'-oxopentyl)-amino-4-oxopyrimidine (R05048, EC 3.5.4.16). Catalysed by GTP cyclohydrolase IA: gch1, gch2.
(4) 2,5-Diamino-6-(5'-triphosphoryl-3',4'-trihydroxy-2'-oxopentyl)-amino-4-oxopyrimidine <=> 7,8-Dihydroneopterin 3'-triphosphate. 7,8-Dihydroneopterin 3'-triphosphate + H2O <=> 2,5-Diamino-6-(5'-triphosphoryl-3',4'-trihydroxy-2'-oxopentyl)-amino-4-oxopyrimidine (R04639, EC 3.5.4.16). Catalysed by GTP cyclohydrolase IA: gch1, gch2.
(5) 7,8-Dihydroneopterin 3'-triphosphate <=> 6-Pyruvoyltetrahydropterin. 7,8-Dihydroneopterin 3'-triphosphate <=> 6-Pyruvoyltetrahydropterin + Triphosphate (R04286, EC 4.2.3.12). Catalysed by 6-pyruvoyltetrahydropterin/6-carboxytetrahydropterin synthase: pts (132897698).
(6) 6-Pyruvoyltetrahydropterin <=> Tetrahydrobiopterin. Tetrahydrobiopterin + 2 NADP+ <=> 6-Pyruvoyltetrahydropterin + 2 NADPH + 2 H+ (R08208, EC 1.1.1.153). Catalysed by sepiapterin reductase: spra (132875399).

[Reaction sequence 28]
(1) UDP <=> dUDP. Reaction R02018 (rrm1, 132883809, rrm2b), as in step 7 of reaction sequence 15.
(2) dUDP <=> dUTP. Reaction R02331 (nme4, nme3, nme6, nme7, 132900308, ak9), as in step 8 of reaction sequence 15.
(3) dUTP <=> dUMP. dUTP + H2O <=> dUMP + Diphosphate (R02100, EC 3.6.1.23). Catalysed by dUTP diphosphatase: dut (132888236).
(4) dUMP <=> dTMP. dUMP + 5,10-Methylenetetrahydrofolate <=> Dihydrofolate + dTMP (R02101, EC 2.1.1.45). Catalysed by thymidylate synthase: tyms (132893753).
(5) dTMP <=> dTDP. ATP + dTMP <=> ADP + dTDP (R02094, EC 2.7.4.9). Catalysed by dTMP kinase: dtymk (132885279).
(6) dTDP <=> dTTP. ATP + dTDP <=> ADP + dTTP (R02093, EC 2.7.4.6). Catalysed by nucleoside-diphosphate kinase: nme4, nme3, nme6, nme7, 132900308; adenylate/nucleoside-diphosphate kinase: ak9.

[Reaction sequence 29]
(1) Pregnenolone <=> 17alpha-Hydroxypregnenolone. Reaction R03783 (cyp17a1, 132896641), as in step 1 of reaction sequence 24.
(2) 17alpha-Hydroxypregnenolone <=> Dehydroepiandrosterone. Reaction R08517 (cyp17a1, 132896641), as in step 2 of reaction sequence 24.
(3) Dehydroepiandrosterone <=> Androstenedione. Reaction R01837 (hsd3b1), as in step 3 of reaction sequence 24.
(4) Androstenedione <=> Testosterone. Testosterone + NAD+ <=> Androstenedione + NADH + H+ (R01836, EC 1.1.1.239). Catalysed by 17beta-estradiol 17-dehydrogenase / 3alpha(17beta)-hydroxysteroid dehydrogenase (NAD+): hsd17b2 (132881904). Alternatively: Testosterone + NADP+ <=> Androstenedione + NADPH + H+ (R01838, EC 1.1.1.64). Catalysed by testosterone 17beta-dehydrogenase (NADP+): hsd17b3 (132893115).
(5) Testosterone <=> Dihydrotestosterone. Dihydrotestosterone + NADP+ <=> Testosterone + NADPH + H+ (R02497, EC 1.3.1.22). Catalysed by 3-oxo-5-alpha-steroid 4-dehydrogenase 1: srd5a1 (132870808); 3-oxo-5-alpha-steroid 4-dehydrogenase 3 / polyprenol reductase: srd5a3 (132883605).

[Reaction sequence 30]
(1) Progesterone <=> 17alpha-Hydroxyprogesterone. Progesterone + [Reduced NADPH---hemoprotein reductase] + Oxygen <=> 17alpha-Hydroxyprogesterone + [Oxidized NADPH---hemoprotein reductase] + H2O (R02211, EC 1.14.14.19). Catalysed by steroid 17alpha-monooxygenase / 17alpha-hydroxyprogesterone deacetylase: cyp17a1, 132896641.
(2) 17alpha-Hydroxyprogesterone <=> 11-Deoxycortisol. 17alpha-Hydroxyprogesterone + [Reduced NADPH---hemoprotein reductase] + Oxygen <=> 11-Deoxycortisol + [Oxidized NADPH---hemoprotein reductase] + H2O (R03326, EC 1.14.14.16). Catalysed by steroid 21-monooxygenase: cyp21a2 (132886000).
(3) 11-Deoxycortisol <=> Cortisol. 11-Deoxycortisol + 2 Reduced ferredoxin + Oxygen + 2 H+ <=> Cortisol + 2 Oxidized ferredoxin + H2O (R02843, EC 1.14.15.4). Catalysed by steroid 11beta-monooxygenase: 132886340.
(4) Cortisol <=> Cortisone. Cortisol + NAD+ <=> Cortisone + NADH + H+ (R02834, EC 1.1.1.-). Catalysed by corticosteroid 11-beta-dehydrogenase isozyme 2: hsd11b2 (132874914). Alternatively: Cortisol + NADP+ <=> Cortisone + NADPH + H+ (R02836, EC 1.1.1.146). Catalysed by corticosteroid 11-beta-dehydrogenase isozyme 1: hsd11b1la (132899494).

[Reaction sequence 31]
(1) Ammonia <=> Carbamoyl phosphate. 2 ATP + Ammonia + CO2 + H2O <=> 2 ADP + Orthophosphate + Carbamoyl phosphate (R00149, EC 6.3.4.16). Catalysed by carbamoyl-phosphate synthase (ammonia): cps1 (132891446).
(2) Carbamoyl phosphate + L-Ornithine <=> L-Citrulline. Carbamoyl phosphate + L-Ornithine <=> Orthophosphate + L-Citrulline (R01398, EC 2.1.3.3). Catalysed by ornithine carbamoyltransferase: otc (132891204).
(3) L-Citrulline + L-Aspartate <=> N-(L-Arginino)succinate. ATP + L-Citrulline + L-Aspartate <=> AMP + Diphosphate + N-(L-Arginino)succinate (R01954, EC 6.3.4.5). Catalysed by argininosuccinate synthase: ass1 (132875865).
(4) N-(L-Arginino)succinate <=> L-Arginine + Fumarate. N-(L-Arginino)succinate <=> Fumarate + L-Arginine (R01086, EC 4.3.2.1). Catalysed by argininosuccinate lyase: asl (132895513).
(5) L-Arginine <=> L-Ornithine + Urea. L-Arginine + H2O <=> L-Ornithine + Urea (R00551, EC 3.5.3.1). Catalysed by arginase: arg2 (132889051), arg1 (132898092).

[Reaction sequence 32]
(1) IMP <=> Xanthosine 5'-phosphate. IMP + NAD+ + H2O <=> Xanthosine 5'-phosphate + NADH + H+ (R01130, EC 1.1.1.205). Catalysed by IMP dehydrogenase: impdh1a (132887869), impdh2 (132893253).
(2) Xanthosine 5'-phosphate <=> GMP. ATP + Xanthosine 5'-phosphate + Ammonia <=> AMP + Diphosphate + GMP (R01230, EC 6.3.5.2). Catalysed by GMP synthase (glutamine-hydrolysing): gmps (132888157). Alternatively: ATP + Xanthosine 5'-phosphate + L-Glutamine + H2O <=> AMP + Diphosphate + GMP + L-Glutamate (R01231, EC 6.3.5.2). Catalysed by GMP synthase (glutamine-hydrolysing): gmps.
(3) GMP <=> GDP. ATP + GMP <=> ADP + GDP (R00332, EC 2.7.4.8). Catalysed by guanylate kinase: 132874788, guk1a (132883206), guk1b (132892649).
(4) GDP <=> GTP. ATP + GDP <=> ADP + GTP (R00330, EC 2.7.4.6). Catalysed by nucleoside-diphosphate kinase: nme4, nme3, nme6, nme7, 132900308; adenylate/nucleoside-diphosphate kinase: ak9.

[Reaction sequence 33]
(1) UMP <=> UDP. ATP + UMP <=> ADP + UDP (R00158, EC 2.7.4.14). Catalysed by UMP-CMP kinase: 132890735, cmpk1 (132890750); UMP-CMP kinase 2, mitochondrial: cmpk2 (132894378).
(2) UDP <=> UTP. ATP + UDP <=> ADP + UTP (R00156, EC 2.7.4.6). Catalysed by nucleoside-diphosphate kinase: nme4, nme3, nme6, nme7, 132900308; adenylate/nucleoside-diphosphate kinase: ak9.
(3) UTP <=> CTP. ATP + UTP + Ammonia <=> ADP + Orthophosphate + CTP (R00571, EC 6.3.4.2). Catalysed by CTP synthase: ctps1a (132870867), ctps1b (132886957). Alternatively: ATP + UTP + L-Glutamine + H2O <=> ADP + Orthophosphate + CTP + L-Glutamate (R00573, EC 6.3.4.2). Catalysed by CTP synthase: ctps1a, ctps1b.
(4) CTP <=> CDP. ATP + CDP <=> ADP + CTP (R00570, EC 2.7.4.6). Catalysed by nucleoside-diphosphate kinase: nme4, nme3, nme6, nme7, 132900308; adenylate/nucleoside-diphosphate kinase: ak9.

[Reaction sequence 34]
(1) Tetrahydrofolate <=> 5,10-Methylenetetrahydrofolate. 5,10-Methylenetetrahydrofolate + Glycine + H2O <=> Tetrahydrofolate + L-Serine (R00945, EC 2.1.2.1). Catalysed by glycine hydroxymethyltransferase: shmt2 (132885091), 132900237, 132900757.
(2) 5,10-Methylenetetrahydrofolate <=> 5,10-Methenyltetrahydrofolate. 5,10-Methylenetetrahydrofolate + NADP+ <=> 5,10-Methenyltetrahydrofolate + NADPH (R01220, EC 1.5.1.5). Catalysed by methylenetetrahydrofolate dehydrogenase (NADP+) / methenyltetrahydrofolate cyclohydrolase / formyltetrahydrofolate synthetase: mthfd1a (132883103), mthfd1b (132894324). Alternatively: 5,10-Methylenetetrahydrofolate + NAD+ <=> 5,10-Methenyltetrahydrofolate + NADH (R01218, EC 1.5.1.15). Catalysed by methylenetetrahydrofolate dehydrogenase(NAD+) / 5,10-methenyltetrahydrofolate cyclohydrolase: mthfd2 (132872211).
(3) 5,10-Methenyltetrahydrofolate <=> 10-Formyltetrahydrofolate. 5,10-Methenyltetrahydrofolate + H2O <=> 10-Formyltetrahydrofolate + H+ (R01655, EC 3.5.4.9). Catalysed by methylenetetrahydrofolate dehydrogenase (NADP+) / methenyltetrahydrofolate cyclohydrolase / formyltetrahydrofolate synthetase: mthfd1a, mthfd1b; methylenetetrahydrofolate dehydrogenase(NAD+) / 5,10-methenyltetrahydrofolate cyclohydrolase: mthfd2.
(4) 10-Formyltetrahydrofolate <=> Tetrahydrofolate. Tetrahydrofolate + Formate + ATP <=> ADP + Orthophosphate + 10-Formyltetrahydrofolate (R00943, EC 6.3.4.3). Catalysed by methylenetetrahydrofolate dehydrogenase (NADP+) / methenyltetrahydrofolate cyclohydrolase / formyltetrahydrofolate synthetase: mthfd1a, mthfd1b; monofunctional C1-tetrahydrofolate synthase, mitochondrial: mthfd1l (132883123).

[Reaction sequence 35]
(1) L-Tyrosine <=> 3,4-Dihydroxy-L-phenylalanine. L-Tyrosine + Oxygen <=> 3,4-Dihydroxy-L-phenylalanine + H2O (R00731, EC 1.14.18.1). Catalysed by tyrosinase: 132873364, tyr (132900940). Alternatively: Tetrahydrobiopterin + L-Tyrosine + Oxygen <=> 3,4-Dihydroxy-L-phenylalanine + Dihydrobiopterin + H2O (R01815, EC 1.14.16.2). Catalysed by tyrosine 3-monooxygenase: th2 (132869917), th (132874133).
(2) 3,4-Dihydroxy-L-phenylalanine <=> Dopamine. 3,4-Dihydroxy-L-phenylalanine <=> Dopamine + CO2 (R02080, EC 4.1.1.28). Catalysed by aromatic-L-amino-acid/L-tryptophan decarboxylase: ddc (132885869).
(3) Dopamine <=> L-Noradrenaline. Dopamine + 2 Ascorbate + Oxygen <=> L-Noradrenaline + 2 Monodehydroascorbate + H2O (R02535, EC 1.14.17.1). Catalysed by dopamine beta-monooxygenase: dbh (132873414).
(4) L-Noradrenaline <=> L-Adrenaline. S-Adenosyl-L-methionine + L-Noradrenaline <=> S-Adenosyl-L-homocysteine + L-Adrenaline (R02533, EC 2.1.1.28). Catalysed by phenylethanolamine N-methyltransferase: 132898668.

[Reaction sequence 36]
(1) D-Fructose 6-phosphate + D-Glyceraldehyde 3-phosphate <=> D-Erythrose 4-phosphate + D-Xylulose 5-phosphate (R01067, EC 2.2.1.1). Catalysed by transketolase: 132892994, tktb (132896969).
(2) D-Erythrose 4-phosphate + D-Fructose 6-phosphate <=> Sedoheptulose 7-phosphate + D-Glyceraldehyde 3-phosphate. Sedoheptulose 7-phosphate + D-Glyceraldehyde 3-phosphate <=> D-Erythrose 4-phosphate + D-Fructose 6-phosphate (R08575, EC 2.2.1.2). Catalysed by transaldolase: taldo1 (132887682).
(3) Sedoheptulose 7-phosphate + D-Glyceraldehyde 3-phosphate <=> D-Ribose 5-phosphate + D-Xylulose 5-phosphate (R01641, EC 2.2.1.1). Catalysed by transketolase: 132892994, tktb.
(4) D-Xylulose 5-phosphate <=> D-Ribulose 5-phosphate. D-Ribulose 5-phosphate <=> D-Xylulose 5-phosphate (R01529, EC 5.1.3.1). Catalysed by ribulose-phosphate 3-epimerase: rpe (132891464).
(5) D-Ribulose 5-phosphate <=> D-Ribose 5-phosphate. D-Ribose 5-phosphate <=> D-Ribulose 5-phosphate (R01056, EC 5.3.1.6). Catalysed by ribose 5-phosphate isomerase A: 132888857, 132889335.

[Reaction sequence 37]
(1) Pantothenate <=> D-4'-Phosphopantothenate. ATP + Pantothenate <=> ADP + D-4'-Phosphopantothenate (R03018, EC 2.7.1.33). Catalysed by type II pantothenate kinase: pank2 (132889344), 132894693, 132898275.
(2) D-4'-Phosphopantothenate <=> (R)-4'-Phosphopantothenoyl-L-cysteine. ATP + D-4'-Phosphopantothenate + L-Cysteine <=> AMP + Diphosphate + (R)-4'-Phosphopantothenoyl-L-cysteine (R04230, EC 6.3.2.51). Catalysed by phosphopantothenate---cysteine ligase (ATP): ppcs (132874377).
(3) (R)-4'-Phosphopantothenoyl-L-cysteine <=> Pantetheine 4'-phosphate. (R)-4'-Phosphopantothenoyl-L-cysteine <=> Pantetheine 4'-phosphate + CO2 (R03269, EC 4.1.1.36). Catalysed by phosphopantothenoylcysteine decarboxylase: ppcdc (132887991).
(4) Pantetheine 4'-phosphate <=> Dephospho-CoA. ATP + Pantetheine 4'-phosphate <=> Diphosphate + Dephospho-CoA (R03035, EC 2.7.7.3). Catalysed by phosphopantetheine adenylyltransferase / dephospho-CoA kinase: coasy (132886431).
(5) Dephospho-CoA <=> CoA. ATP + Dephospho-CoA <=> ADP + CoA (R00130, EC 2.7.1.24). Catalysed by dephospho-CoA kinase: dcakd (132886455); phosphopantetheine adenylyltransferase / dephospho-CoA kinase: coasy.

[Reaction sequence 38]
(1) Palmitoyl-CoA <=> 3-Dehydrosphinganine. Palmitoyl-CoA + L-Serine <=> 3-Dehydrosphinganine + CoA + CO2 (R01281, EC 2.3.1.50). Catalysed by serine palmitoyltransferase: sptlc1 (132873471), sptlc2a (132894210).
(2) 3-Dehydrosphinganine <=> Sphinganine. Sphinganine + NADP+ <=> 3-Dehydrosphinganine + NADPH + H+ (R02978, EC 1.1.1.102). Catalysed by 3-dehydrosphinganine reductase: kdsr (132890937).
(3) Sphinganine <=> Dihydroceramide. Acyl-CoA + Sphinganine <=> CoA + Dihydroceramide (R06517, EC 2.3.1.291, 2.3.1.297, 2.3.1.298, 2.3.1.299). Catalysed by sphingoid base N-stearoyltransferase: cers1 (132899372); sphingoid base N-palmitoyltransferase: cers5 (132874437), cers6 (132891940); very-long-chain ceramide synthase: cers2a (132870931), cers4b (132871795), cers2b (132886401), cers4a (132899438); very-long-chain ceramide synthase / ultra-long-chain ceramide synthase: cers3b (132887662), cers3a (132899323).
(4) Dihydroceramide <=> N-Acylsphingosine. Dihydroceramide + 2 Ferrocytochrome b5 + Oxygen + 2 H+ <=> N-Acylsphingosine + 2 Ferricytochrome b5 + 2 H2O (R06519, EC 1.14.19.17). Catalysed by sphingolipid 4-desaturase/C4-monooxygenase: degs1 (132883350), degs2 (132893869).
(5) N-Acylsphingosine <=> Sphingosine. N-Acylsphingosine + H2O <=> Fatty acid + Sphingosine (R01494, EC 3.5.1.23). Catalysed by alkaline ceramidase: 132882889, acer1 (132893412), acer2 (132894841); acid ceramidase: asah1b (132883302), asah1a (132890719); neutral ceramidase: asah2 (132897669).

[Reaction sequence 39]
(1) (Glc)3 (GlcNAc)2 (Man)9 (Asn)1 <=> (Glc)2 (GlcNAc)2 (Man)9 (Asn)1. H2O + G00009 <=> beta-D-Glucose + G00171 (R05979, EC 3.2.1.106). Catalysed by mannosyl-oligosaccharide glucosidase: mogs (132883486).
(2) (Glc)2 (GlcNAc)2 (Man)9 (Asn)1 <=> (Glc)1 (GlcNAc)2 (Man)9 (Asn)1. H2O + G00171 <=> D-Glucose + G00010 (R05980, EC 3.2.1.207). Catalysed by mannosyl-oligosaccharide alpha-1,3-glucosidase: ganaba (132875765), ganabb (132890823).
(3) (Glc)1 (GlcNAc)2 (Man)9 (Asn)1 <=> (GlcNAc)2 (Man)9 (Asn)1. H2O + G00010 <=> D-Glucose + G00011 (R05981, EC 3.2.1.207). Catalysed by mannosyl-oligosaccharide alpha-1,3-glucosidase: ganaba, ganabb.
(4) (GlcNAc)2 (Man)9 (Asn)1 <=> (GlcNAc)2 (Man)8 (Asn)1. H2O + G00011 <=> D-Mannose + G10694 (R06722, EC 3.2.1.209). Catalysed by endoplasmic reticulum Man9GlcNAc2 1,2-alpha-mannosidase: man1b1b (132872500), man1b1a (132895208).
(5) (GlcNAc)2 (Man)8 (Asn)1 <=> (GlcNAc)2 (Man)5 (Asn)1. G10694 + 3 H2O <=> G00012 + 3 D-Mannose (R12479, EC 3.2.1.113). Catalysed by mannosyl-oligosaccharide alpha-1,2-mannosidase: 132867419, man1a1 (132883162), man1a2 (132891720).

[Reaction sequence 40 (genes listed for only part of it)]
(1) Keratan sulfate <=> (Gal)2 (GlcNAc)2 (S)3. Reaction R07805. No gene is listed for this step.
(2) (Gal)2 (GlcNAc)2 (S)3 <=> (Gal)2 (GlcNAc)2 (S)2. G01945 + H2O <=> G01977 + Sulfate (R07806, EC 3.1.6.4). Catalysed by N-acetylgalactosamine-6-sulfatase: galns (132875199).
(3) (Gal)2 (GlcNAc)2 (S)2 <=> (Gal)1 (GlcNAc)2 (S)2. G01977 + H2O <=> G13073 + D-Galactose (R07807, EC 3.2.1.23). Catalysed by beta-galactosidase: glb1 (132883534).
(4) (Gal)1 (GlcNAc)2 (S)2 <=> (Gal)1 (GlcNAc)2 (S)1. G13073 + H2O <=> G13074 + Sulfate (R07808, EC 3.1.6.14). Catalysed by N-acetylglucosamine-6-sulfatase: gnsa, gnsb.
(5) (Gal)1 (GlcNAc)2 (S)1 <=> (Gal)1 (GlcNAc)1 (S)1. G13074 + H2O <=> G01391 + N-Acetyl-D-glucosamine (R07809, EC 3.2.1.52). Catalysed by hexosaminidase: hexa (132873710), hexb (132876027).
* Alternative to steps 4-5: (Gal)1 (GlcNAc)2 (S)2 <=> (Gal)1 (GlcNAc)1 (S)1. G13073 + H2O <=> G01391 + N-Acetyl-D-glucosamine 6-sulfate (R07810, EC 3.2.1.52). Catalysed by hexosaminidase: hexa, hexb.

[Reaction sequence 41]
(1) GTP <=> (8S)-3',8-Cyclo-7,8-dihydroguanosine 5'-triphosphate. GTP + S-Adenosyl-L-methionine + Reduced acceptor <=> (8S)-3',8-Cyclo-7,8-dihydroguanosine 5'-triphosphate + 5'-Deoxyadenosine + L-Methionine + Acceptor (R09394, EC 4.1.99.22). Catalysed by GTP 3',8-cyclase / cyclic pyranopterin monophosphate synthase: mocs1 (132894631).
(2) (8S)-3',8-Cyclo-7,8-dihydroguanosine 5'-triphosphate <=> Precursor Z. (8S)-3',8-Cyclo-7,8-dihydroguanosine 5'-triphosphate + H2O <=> Precursor Z + Diphosphate (R11372, EC 4.6.1.17). Catalysed by GTP 3',8-cyclase / cyclic pyranopterin monophosphate synthase: mocs1.

Name of this pathway: Metabolic pathways - Neoarius graeffei (lesser salmon catfish)
KEGG pathway ngra01100
